A KEGG organism pathway
Organism: Escherichia coli KO11FL (Prokaryotes > Bacteria > Enterobacteria > Escherichia)
Projected from a reference pathway through KEGG orthologs, so not all of it need apply to this organism.

[Reaction sequence 1]
(1) L-Aspartate => 4-Phospho-L-aspartate. ATP + L-Aspartate <=> ADP + 4-Phospho-L-aspartate (R00480, EC 2.7.2.4). Catalysed by aspartate kinase: lysC (KO11_02255); bifunctional aspartokinase / homoserine dehydrogenase 1: thrA (KO11_00010); bifunctional aspartokinase / homoserine dehydrogenase 2: metL (KO11_02630).
(2) 4-Phospho-L-aspartate => L-Aspartate 4-semialdehyde. L-Aspartate 4-semialdehyde + Orthophosphate + NADP+ <=> 4-Phospho-L-aspartate + NADPH + H+ (R02291, EC 1.2.1.11). Catalysed by aspartate-semialdehyde dehydrogenase: asd (KO11_05600).
(3) L-Aspartate 4-semialdehyde => (2S,4S)-4-Hydroxy-2,3,4,5-tetrahydrodipicolinate. L-Aspartate 4-semialdehyde + Pyruvate <=> (2S,4S)-4-Hydroxy-2,3,4,5-tetrahydrodipicolinate + H2O (R10147, EC 4.3.3.7). Catalysed by 4-hydroxy-tetrahydrodipicolinate synthase: dapA (KO11_10450).
(4) (2S,4S)-4-Hydroxy-2,3,4,5-tetrahydrodipicolinate => 2,3,4,5-Tetrahydrodipicolinate. 2,3,4,5-Tetrahydrodipicolinate + NAD+ + H2O <=> (2S,4S)-4-Hydroxy-2,3,4,5-tetrahydrodipicolinate + NADH + H+ (R04198, EC 1.17.1.8). Catalysed by 4-hydroxy-tetrahydrodipicolinate reductase: dapB (KO11_00155). Alternatively: 2,3,4,5-Tetrahydrodipicolinate + NADP+ + H2O <=> (2S,4S)-4-Hydroxy-2,3,4,5-tetrahydrodipicolinate + NADPH + H+ (R04199, EC 1.17.1.8). Catalysed by 4-hydroxy-tetrahydrodipicolinate reductase: dapB.
(5) 2,3,4,5-Tetrahydrodipicolinate => N-Succinyl-2-L-amino-6-oxoheptanedioate. Succinyl-CoA + 2,3,4,5-Tetrahydrodipicolinate + H2O <=> CoA + N-Succinyl-2-L-amino-6-oxoheptanedioate (R04365, EC 2.3.1.117). Catalysed by 2,3,4,5-tetrahydropyridine-2,6-dicarboxylate N-succinyltransferase: dapD (KO11_00800).
(6) N-Succinyl-2-L-amino-6-oxoheptanedioate <=> N-Succinyl-LL-2,6-diaminoheptanedioate. N-Succinyl-LL-2,6-diaminoheptanedioate + 2-Oxoglutarate <=> N-Succinyl-2-L-amino-6-oxoheptanedioate + L-Glutamate (R04475, EC 2.6.1.17). Catalysed by acetylornithine/N-succinyldiaminopimelate aminotransferase: argD (KO11_06000).
(7) N-Succinyl-LL-2,6-diaminoheptanedioate => LL-2,6-Diaminoheptanedioate. N-Succinyl-LL-2,6-diaminoheptanedioate + H2O <=> Succinate + LL-2,6-Diaminoheptanedioate (R02734, EC 3.5.1.18). Catalysed by succinyl-diaminopimelate desuccinylase: dapE (KO11_10495).
(8) LL-2,6-Diaminoheptanedioate <=> meso-2,6-Diaminoheptanedioate (R02735, EC 5.1.1.7). Catalysed by diaminopimelate epimerase: dapF (KO11_04045).
(9) meso-2,6-Diaminoheptanedioate => L-Lysine. meso-2,6-Diaminoheptanedioate <=> L-Lysine + CO2 (R00451, EC 4.1.1.20). Catalysed by diaminopimelate decarboxylase: lysA (KO11_08615).

[Further reactions]
- meso-2,6-Diaminoheptanedioate => UDP-N-acetylmuramoyl-L-alanyl-gamma-D-glutamyl-meso-2,6-diaminopimelate. ATP + UDP-N-acetylmuramoyl-L-alanyl-D-glutamate + meso-2,6-Diaminoheptanedioate <=> ADP + Orthophosphate + UDP-N-acetylmuramoyl-L-alanyl-gamma-D-glutamyl-meso-2,6-diaminopimelate (R02788, EC 6.3.2.13). Catalysed by UDP-N-acetylmuramoyl-L-alanyl-D-glutamate--2,6-diaminopimelate ligase: murE (KO11_00410).
- UDP-N-acetylmuramoyl-L-alanyl-gamma-D-glutamyl-meso-2,6-diaminopimelate => UDP-N-acetylmuramoyl-L-alanyl-D-glutamyl-6-carboxy-L-lysyl-D-alanyl-D-alanine. ATP + UDP-N-acetylmuramoyl-L-alanyl-gamma-D-glutamyl-meso-2,6-diaminopimelate + D-Alanyl-D-alanine <=> ADP + Orthophosphate + UDP-N-acetylmuramoyl-L-alanyl-D-glutamyl-6-carboxy-L-lysyl-D-alanyl-D-alanine (R04617, EC 6.3.2.10). Catalysed by UDP-N-acetylmuramoyl-tripeptide--D-alanyl-D-alanine ligase: murF (KO11_00415).
- L-Homoserine <=> L-Aspartate 4-semialdehyde. L-Homoserine + NAD+ <=> L-Aspartate 4-semialdehyde + NADH + H+ (R01773, EC 1.1.1.3). Catalysed by bifunctional aspartokinase / homoserine dehydrogenase 1: thrA; bifunctional aspartokinase / homoserine dehydrogenase 2: metL.
- L-Homoserine <=> L-Aspartate 4-semialdehyde. L-Homoserine + NADP+ <=> L-Aspartate 4-semialdehyde + NADPH + H+ (R01775, EC 1.1.1.3). Catalysed by bifunctional aspartokinase / homoserine dehydrogenase 1: thrA; bifunctional aspartokinase / homoserine dehydrogenase 2: metL.

Name of this pathway: Lysine biosynthesis - Escherichia coli KO11FL
KEGG pathway ekf00300
Class: Metabolism > Amino acid metabolism

[Modules complete in this genome]
- Lysine biosynthesis, succinyl-DAP pathway, aspartate => lysine (M00016)
